Cardiolipin Biosynthesis CL(20:2(11Z,14Z)/20:4(5Z,8Z,11Z,14Z)/22:5(4Z,7Z,10Z,13Z,16Z)/18:2(9Z,12Z)) (SMP0335845)

Organism: Mus musculus
Category: Metabolite Pathway / Metabolic

Description
Cardiolipin (CL) is an important component of the inner mitochondrial membrane where it constitutes about 20% of the total lipid composition. It is essential for the optimal function of numerous enzymes that are involved in mitochondrial energy metabolism (Wikipedia). Cardiolipin biosynthesis occurs mainly in the mitochondria, but there also exists an alternative synthesis route for CDP-diacylglycerol that takes place in the endoplasmic reticulum. This second route may supplement this pathway. All membrane-localized enzymes are coloured dark green in the image. First, dihydroxyacetone phosphate (or glycerone phosphate) from glycolysis is used by the cytosolic enzyme glycerol-3-phosphate dehydrogenase [NAD(+)] to synthesize sn-glycerol 3-phosphate. Second, the mitochondrial outer membrane enzyme glycerol-3-phosphate acyltransferase esterifies an acyl-group to the sn-1 position of sn-glycerol 3-phosphate to form 1-acyl-sn-glycerol 3-phosphate (lysophosphatidic acid or LPA). Third, the enzyme 1-acyl-sn-glycerol-3-phosphate acyltransferase converts LPA into phosphatidic acid (PA or 1,2-diacyl-sn-glycerol 3-phosphate) by esterifying an acyl-group to the sn-2 position of the glycerol backbone. PA is then transferred to the inner mitochondrial membrane to continue cardiolipin synthesis. Fourth, magnesium-dependent phosphatidate cytidylyltransferase catalyzes the conversion of PA into CDP-diacylglycerol. Fifth, CDP-diacylglycerol--glycerol-3-phosphate 3-phosphatidyltransferase synthesizes phosphatidylglycerophosphate (PGP). Sixth, phosphatidylglycerophosphatase and protein-tyrosine phosphatase dephosphorylates PGP to form phosphatidylglycerol (PG). Last, cardiolipin synthase catalyzes the synthesis of cardiolipin by transferring a phosphatidyl group from a second CDP-diacylglycerol to PG. It requires a divalent metal cation cofactor.

References
PMID 3027100, PMID 3755721, PMID 3015943, PMID 1721057, PMID 16682971, PMID 16141072